PEPTIDOGLYCANSYN-PWY2 in an organism or community that the file does not name
Subsystem of SRR22360817_bin.20 (ParkinsonLab/Chicken_microbiome), a genome-scale metabolic model of an organism or community that the file does not name. It holds 14 reactions and 11 genes.

1. glutamate racemase, EC 5.1.1.3
   L-Glutamate <-> D-Glutamate  (cytosol)
   Genes: k141_36746_5299_4169

2. UDP-N-acetylmuramoyl-L-alanine:D-glutamate ligase(ADP-forming), EC 6.3.2.9
   ATP + D-Glutamate + UDP-N-acetylmuramoyl-L-alanine -> Phosphate + H+ + ADP + UDP-N-acetylmuramoyl-L-alanyl-D-glutamate  (cytosol)
   Genes: k141_147046_2544_3848

3. UDP-N-acetylmuramoyl-L-alanyl-D-glutamate:(L)-meso-2,6-diaminoheptanedioate gamma-ligase (ADP-forming), EC 6.3.2.13
   ATP + meso-2,6-Diaminopimelate + UDP-N-acetylmuramoyl-L-alanyl-D-glutamate -> Phosphate + H+ + ADP + UDP-N-acetylmuramoyl-L-alanyl-D-gamma-glutamyl-meso-2-6-diaminopimelate  (cytosol)
   Genes: k141_36746_3294_1858

4. UDP-N-acetylmuramoyl-L-alanyl-D-glutamyl-meso-2,6-diaminoheptanedioate:D-alanyl-D-alanine ligase(ADP-forming), EC 6.3.2.10
   ATP + Ala-Ala + UDP-N-acetylmuramoyl-L-alanyl-D-gamma-glutamyl-meso-2-6-diaminopimelate -> Phosphate + H+ + ADP + UDP-N-acetylmuramoyl-L-alanyl-D-glutamyl-6-carboxy-L-lysyl-D-alanyl- D-alanine  (cytosol)
   Genes: k141_126166_3695_4951

5. UDP-N-acetylmuramoyl-L-alanyl-gamma-D-glutamyl-meso-2,6-diaminopimeloyl-D-alanyl-D-alanine:undecaprenyl-phosphate phospho-N-acetylmuramoyl-pentapeptide-transferase, EC 2.7.8.13
   UDP-N-acetylmuramoyl-L-alanyl-D-glutamyl-6-carboxy-L-lysyl-D-alanyl- D-alanine + Undecaprenylphosphate <-> Undecaprenyl-diphospho-N-acetylmuramoyl-L-alanyl-D-glutamyl-meso-2-6-diaminopimeloyl-D-alanyl-D-alanine + UMP  (cytosol)
   Genes: k141_122535_15036_14098

6. UDPMurAc(oyl-L-Ala-D-gamma-Glu-L-Lys-D-Ala-D-Ala):undecaprenyl-phosphate phospho-N-acetylmuramoyl-pentapeptide-transferase, EC 2.7.8.13
   Undecaprenylphosphate + UDPMurAc(oyl-L-Ala-D-gamma-Glu-L-Lys-D-Ala-D-Ala) <-> UMP + MurAc(oyl-L-Ala-D-gamma-Glu-L-Lys-D-Ala-D-Ala)-diphospho- undecaprenol  (cytosol)
   Genes: k141_122535_15036_14098

7. UDP-N-acetyl-D-glucosamine:N-acetyl-alpha-D-muramyl(oyl-L-Ala-gamma-D-Glu-L-Lys-D-Ala-D-Ala)-diphosphoundecaprenol 4-beta-N-acetylglucosaminlytransferase, EC 2.4.1.227
   UDP-N-acetylglucosamine + MurAc(oyl-L-Ala-D-gamma-Glu-L-Lys-D-Ala-D-Ala)-diphospho- undecaprenol <-> UDP + Undecaprenyl-diphospho-N-acetylmuramoyl-(N-acetylglucosamine)-L-alanyl-gamma-D-glutamyl-L-lysyl-D-alanyl-D-alanine  (cytosol)
   Genes: k141_106191_4013_2961

8. UDP-N-acetyl-D-glucosamine:undecaprenyl-diphospho-N-acetylmuramoyl-L-alanyl-gamma-D-glutamyl-meso-2,6-diaminopimeloyl-D-alanyl-D-alanine 4-beta-N-acetylglucosaminlytransferase, EC 2.4.1.227
   UDP-N-acetylglucosamine + Undecaprenyl-diphospho-N-acetylmuramoyl-L-alanyl-D-glutamyl-meso-2-6-diaminopimeloyl-D-alanyl-D-alanine <-> UDP + Undecaprenyl-diphospho-N-acetylmuramoyl--N-acetylglucosamine-L-ala-D-glu-meso-2-6-diaminopimeloyl-D-ala-D-ala  (cytosol)
   Genes: k141_106191_4013_2961

9. Phosphoenolpyruvate:UDP-N-acetyl-D-glucosamine 1-carboxyvinyl-transferase, EC 2.5.1.7
   Phosphoenolpyruvate + UDP-N-acetylglucosamine -> Phosphate + UDP-N-acetylglucosamine enolpyruvate  (cytosol)
   Genes: k141_99916_3266_2028

10. UDP-N-acetylmuramate:NADP+ oxidoreductase, EC 1.3.1.98, 1.1.1.158
   H+ + NADH + UDP-N-acetylglucosamine enolpyruvate -> NAD + UDP-MurNAc  (cytosol)
   Genes: k141_106191_2910_2068

11. UDP-N-acetylmuramate:L-alanine ligase (ADP-forming), EC 6.3.2.8
   ATP + L-Alanine + UDP-MurNAc -> Phosphate + H+ + ADP + UDP-N-acetylmuramoyl-L-alanine  (cytosol)
   Genes: k141_110750_13692_15038

12. UDP-N-acetylmuramate:NADP+ oxidoreductase, EC 1.3.1.98, 1.1.1.158
   H+ + NADPH + UDP-N-acetylglucosamine enolpyruvate -> NADP + UDP-MurNAc  (cytosol)
   Genes: k141_106191_2910_2068

13. D-AlanineD-Alanine ligase (ADP-forming), EC 6.3.2.4
   ATP + 2 D-Alanine -> Phosphate + H+ + ADP + Ala-Ala  (cytosol)
   Genes: k141_126166_6020_6910 or k141_191669_25723_24683

14. UDP-N-acetylmuramoyl-L-alanyl-D-glutamyl-L-lysine:alanyl-D-alanine ligase (ADP-forming), EC 6.3.2.10
   ATP + Ala-Ala + UDP-N-acetylmuramoyl-L-alanyl-D-glutamyl-L-lysine -> Phosphate + H+ + ADP + UDP-N-acetylmuramoyl-L-alanyl-D-glutamyl-L-lysyl-D-alanyl-D-alanine  (cytosol)
   Genes: k141_126166_3695_4951